Pantothenate and CoA biosynthesis in an organism or community that the file does not name
Subsystem of S77_minglc_871_04-11-2021 (andreas-wagner-uzh/community-assembly-2022), a genome-scale metabolic model of an organism or community that the file does not name. It holds 6 reactions.
The model file names no subsystems; reactions are grouped by the subsystem or pathway that their identifiers have in BiGG, VMH, KEGG or MetaCyc, so a group may be only a fragment of its pathway.

reaction | equation | compartment | EC | gene rule | PMID
R00006: 2-Acetolactate pyruvate-lyase (carboxylating) | 2 Pyruvate => CO2 + ALCTT | cytosol | - | - | -
R03051: 2,3-Dihydroxy-3-methylbutanoate:NADP+ oxidoreductase (isomerizing) | NADPH + H+ + ALCTT => NADP + 2,3-Dihydroxy-isovalerate | cytosol | - | - | -
R01209: 2,3-Dihydroxy-3-methylbutanoate hydro-lyase | 2,3-Dihydroxy-isovalerate => H2O + 3mob | cytosol | - | - | -
R01211: (R)-3,3-Dimethylmalate:NAD+ oxidoreductase (decarboxylating) | NAD + (R)-3,3-Dimethylmalate <=> NADH + CO2 + H+ + 3mob | cytosol | - | - | -
R02471: rxn01789 | NAD + pant-R <=> NADH + H+ + (R)-4-Dehydropantoate | cytosol | - | - | -
R03198: (R)-4-dehydropantoate:NAD+ 4-oxidoreductase | H2O + NAD + (R)-4-Dehydropantoate <=> NADH + H+ + (R)-3,3-Dimethylmalate | cytosol | - | - | -